# Metabolic pathways - Ehrlichia muris (part 3 of 3)
KEGG pathway emr01100
Organism: Ehrlichia muris (Prokaryotes > Bacteria > Alphaproteobacteria > Ehrlichia)
Projected from a reference pathway through KEGG orthologs, so not all of it need apply to this organism.

Further reactions:
* (S)-3-Hydroxybutanoyl-CoA <=> Acetoacetyl-CoA. (S)-3-Hydroxybutanoyl-CoA + NAD+ <=> Acetoacetyl-CoA + NADH + H+ (R01975, EC 1.1.1.35). Catalysed by 3-hydroxyacyl-CoA dehydrogenase: EMUR_02375.
* Propanoyl-CoA <=> (S)-Methylmalonyl-CoA. ATP + Propanoyl-CoA + HCO3- <=> ADP + Orthophosphate + (S)-Methylmalonyl-CoA (R01859, EC 6.4.1.3). Catalysed by propionyl-CoA carboxylase alpha subunit: EMUR_02835; propionyl-CoA carboxylase beta subunit: EMUR_02320.
* L-Methionine <=> S-Adenosyl-L-methionine. Orthophosphate + Diphosphate + S-Adenosyl-L-methionine <=> ATP + L-Methionine + H2O (R00177, EC 2.5.1.6). Catalysed by S-adenosylmethionine synthetase: EMUR_04780.
* 2-Phosphoglycolate <=> Glycolate. 2-Phosphoglycolate + H2O <=> Glycolate + Orthophosphate (R01334, EC 3.1.3.18). Catalysed by phosphoglycolate phosphatase: EMUR_03525.
* Glycine <=> Ammonia. Glycine + Tetrahydrofolate + NAD+ <=> 5,10-Methylenetetrahydrofolate + Ammonia + CO2 + NADH + H+ (R01221, EC 1.4.1.27). Catalysed by dihydrolipoyl dehydrogenase: EMUR_00665, EMUR_02730.
* Demethylmenaquinol <=> Menaquinol. Demethylmenaquinol + S-Adenosyl-L-methionine <=> Menaquinol + S-Adenosyl-L-homocysteine (R09736, EC 2.1.1.163). Catalysed by demethylmenaquinone methyltransferase / 2-methoxy-6-polyprenyl-1,4-benzoquinol methylase: EMUR_04095.
* Coproporphyrin III <=> Fe-coproporphyrin III. Fe-coproporphyrin III + 2 H+ <=> Coproporphyrin III + Fe2+ (R11329, EC 4.99.1.9). Catalysed by protoporphyrin/coproporphyrin ferrochelatase: EMUR_03275.
* (Z)-But-2-ene-1,2,3-tricarboxylate <=> (2S,3R)-3-Hydroxybutane-1,2,3-tricarboxylate. (2S,3R)-3-Hydroxybutane-1,2,3-tricarboxylate <=> (Z)-But-2-ene-1,2,3-tricarboxylate + H2O (R04425, EC 4.2.1.99). Catalysed by aconitate hydratase A / 2-methylisocitrate dehydratase: acnA.
* Oxaloacetate <=> L-Aspartate. L-Aspartate + 2-Oxoglutarate <=> Oxaloacetate + L-Glutamate (R00355, EC 2.6.1.1). Catalysed by aspartate aminotransferase: EMUR_01720.
* Glycine <=> 5-Aminolevulinate. Succinyl-CoA + Glycine <=> 5-Aminolevulinate + CoA + CO2 (R00830, EC 2.3.1.37). Catalysed by 5-aminolevulinate synthase: EMUR_00240.
* Anthraniloyl-CoA <=> 2-Methylquinolin-4-ol. Anthraniloyl-CoA + 2 Malonyl-CoA <=> 2-Methylquinolin-4-ol + 3 CO2 + 3 CoA (R12049, EC 2.3.1.-). Catalysed by acyl carrier protein: EMUR_01095.
* Shikimate 3-phosphate <=> 5-O-(1-Carboxyvinyl)-3-phosphoshikimate. Phosphoenolpyruvate + Shikimate 3-phosphate <=> Orthophosphate + 5-O-(1-Carboxyvinyl)-3-phosphoshikimate (R03460, EC 2.5.1.19). Catalysed by 3-phosphoshikimate 1-carboxyvinyltransferase: EMUR_00925.
* 3-Amino-2-oxopropyl phosphate <=> Pyridoxine phosphate. 3-Amino-2-oxopropyl phosphate + 1-Deoxy-D-xylulose 5-phosphate <=> Pyridoxine phosphate + Orthophosphate + 2 H2O (R05838, EC 2.6.99.2). Catalysed by pyridoxine 5-phosphate synthase: EMUR_01410.
* Pyridoxine phosphate <=> Pyridoxal phosphate. Pyridoxine phosphate + Oxygen <=> Hydrogen peroxide + Pyridoxal phosphate (R00278, EC 1.4.3.5). Catalysed by pyridoxamine 5'-phosphate oxidase: EMUR_00900.
* IMP <=> Inosine. IMP + H2O <=> Inosine + Orthophosphate (R01126, EC 3.1.3.5). Catalysed by 5'/3'-nucleotidase: EMUR_01475.
* AMP <=> Adenosine. AMP + H2O <=> Adenosine + Orthophosphate (R00183, EC 3.1.3.5). Catalysed by 5'/3'-nucleotidase: EMUR_01475.
* Ammonia <=> L-Glutamine. ATP + L-Glutamate + Ammonia <=> ADP + Orthophosphate + L-Glutamine (R00253, EC 6.3.1.2). Catalysed by glutamine synthetase: glnA (EMUR_00225), EMUR_00695.
* (2R)-3-Sulfolactate <=> 3-Sulfopyruvate. (2R)-3-Sulfolactate + NAD+ <=> 3-Sulfopyruvate + NADH + H+ (R07136, EC 1.1.1.37). Catalysed by malate dehydrogenase: EMUR_02160.
* L-Tyrosine <=> 3-(4-Hydroxyphenyl)pyruvate. L-Tyrosine + 2-Oxoglutarate <=> 3-(4-Hydroxyphenyl)pyruvate + L-Glutamate (R00734, EC 2.6.1.1). Catalysed by aspartate aminotransferase: EMUR_01720.
* 8-Amino-7-(carboxyamino)nonanoate <=> Dethiobiotin. 8-Amino-7-(carboxyamino)nonanoate + ATP <=> Dethiobiotin + ADP + Orthophosphate (R12934, EC 6.3.3.3). Catalysed by dethiobiotin synthetase: EMUR_04510.
* 1D-myo-Inositol 3-phosphate <=> myo-Inositol. 1D-myo-Inositol 3-phosphate + H2O <=> myo-Inositol + Orthophosphate (R01187, EC 3.1.3.25). Catalysed by myo-inositol-1(or 4)-monophosphatase: EMUR_01550.
* (S)-1-Pyrroline-5-carboxylate <=> L-Proline. L-Proline + NADP+ <=> (S)-1-Pyrroline-5-carboxylate + NADPH + H+ (R01251, EC 1.5.1.2). Catalysed by pyrroline-5-carboxylate reductase: EMUR_04760.
* (S)-Malate <=> Pyruvate + CO2. (S)-Malate + NADP+ <=> Pyruvate + CO2 + NADPH + H+ (R00216, EC 1.1.1.40). Catalysed by malate dehydrogenase (oxaloacetate-decarboxylating)(NADP+): EMUR_00550.
* Dihydrolipoylprotein <=> Lipoylprotein. Dihydrolipoylprotein + NAD+ <=> Lipoylprotein + NADH + H+ (R03815, EC 1.8.1.4). Catalysed by dihydrolipoyl dehydrogenase: EMUR_00665, EMUR_02730.
* 1-Acyl-sn-glycerol 3-phosphate <=> Phosphatidate. Phosphatidate + CoA <=> 1-Acyl-sn-glycerol 3-phosphate + Acyl-CoA (R02241, EC 2.3.1.51). Catalysed by 1-acyl-sn-glycerol-3-phosphate acyltransferase: EMUR_00165.
* (S)-1-Pyrroline-5-carboxylate <=> L-Proline. L-Proline + NAD+ <=> (S)-1-Pyrroline-5-carboxylate + NADH + H+ (R01248, EC 1.5.1.2). Catalysed by pyrroline-5-carboxylate reductase: EMUR_04760.
* GMP <=> Guanosine. GMP + H2O <=> Guanosine + Orthophosphate (R01227, EC 3.1.3.5). Catalysed by 5'/3'-nucleotidase: EMUR_01475.
* Phenylpyruvate <=> L-Phenylalanine. L-Phenylalanine + 2-Oxoglutarate <=> Phenylpyruvate + L-Glutamate (R00694, EC 2.6.1.1). Catalysed by aspartate aminotransferase: EMUR_01720.
* Ubiquinone + NADH + H+ => Ubiquinol + NAD+. Ubiquinone + NADH + H+ + 4 H+ <=> Ubiquinol + NAD+ + 4 H+ (R11945, EC 7.1.1.2). Catalysed by NADH-quinone oxidoreductase subunit A: EMUR_01500; NADH-quinone oxidoreductase subunit B: EMUR_01495; NADH-quinone oxidoreductase subunit C: EMUR_01490; NADH-quinone oxidoreductase subunit D: EMUR_02270; NADH-quinone oxidoreductase subunit E: EMUR_02275; NADH-quinone oxidoreductase subunit F: EMUR_02550; NADH-quinone oxidoreductase subunit G: EMUR_02260; NADH-quinone oxidoreductase subunit H: EMUR_02265; NADH-quinone oxidoreductase subunit I: EMUR_01905; NADH-quinone oxidoreductase subunit J: EMUR_02515; NADH-quinone oxidoreductase subunit K: EMUR_02510; NADH-quinone oxidoreductase subunit M: EMUR_02500; NADH-quinone oxidoreductase subunit N: EMUR_02495.
* D-Ribose 5-phosphate <=> 5-Phospho-alpha-D-ribose 1-diphosphate. ATP + D-Ribose 5-phosphate <=> AMP + 5-Phospho-alpha-D-ribose 1-diphosphate (R01049, EC 2.7.6.1). Catalysed by ribose-phosphate pyrophosphokinase: EMUR_04200.
* 2-Oxoadipate <=> Glutaryl-CoA. 2-Oxoadipate + CoA + NAD+ <=> Glutaryl-CoA + CO2 + NADH + H+ (R01933, EC 1.2.1.-). Catalysed by dihydrolipoyl dehydrogenase: EMUR_00665, EMUR_02730; 2-oxoglutarate dehydrogenase E2 component (dihydrolipoamide succinyltransferase): EMUR_04345.
* Malonyl-[acyl-carrier protein] + Hexadecanoyl-[acp] <=> 3-Oxostearoyl-[acp]. Hexadecanoyl-[acp] + Malonyl-[acyl-carrier protein] <=> 3-Oxostearoyl-[acp] + Acyl-carrier protein + CO2 (R07762, EC 2.3.1.179). Catalysed by 3-oxoacyl-[acyl-carrier-protein] synthase II: EMUR_01090.
* 3-Oxostearoyl-[acp] <=> (3R)-3-Hydroxyoctadecanoyl-[acyl-carrier protein]. 3-Oxostearoyl-[acp] + NADPH + H+ <=> (3R)-3-Hydroxyoctadecanoyl-[acyl-carrier protein] + NADP+ (R07763, EC 1.1.1.100). Catalysed by 3-oxoacyl-[acyl-carrier protein] reductase: EMUR_01980, EMUR_02030.
* (3R)-3-Hydroxyoctadecanoyl-[acyl-carrier protein] <=> (2E)-Octadecenoyl-[acp]. (3R)-3-Hydroxyoctadecanoyl-[acyl-carrier protein] <=> (2E)-Octadecenoyl-[acp] + H2O (R07764, EC 2.3.1.-, 4.2.1.-). Catalysed by 3-hydroxyacyl-[acyl-carrier-protein] dehydratase: EMUR_04385.
* (2E)-Octadecenoyl-[acp] <=> Octadecanoyl-[acyl-carrier protein]. (2E)-Octadecenoyl-[acp] + NADH + H+ <=> Octadecanoyl-[acyl-carrier protein] + NAD+ (R07765, EC 1.3.1.9). Catalysed by enoyl-[acyl-carrier protein] reductase I: EMUR_01390; enoyl-[acyl-carrier protein] reductase II: EMUR_00735.
* CoA <=> Acyl-carrier protein. CoA + Apo-[acyl-carrier protein] <=> Adenosine 3',5'-bisphosphate + Acyl-carrier protein (R01625, EC 2.7.8.7). Catalysed by holo-[acyl-carrier protein] synthase: acpS (EMUR_01680).
* Acetyl-CoA <=> Malonyl-CoA. Malonyl-CoA <=> Acetyl-CoA + CO2 (R00233, EC 4.1.1.9). Catalysed by malonyl-CoA decarboxylase: EMUR_01375.
* L-Glutamate <=> L-Glutamine. L-Glutamine + H2O <=> L-Glutamate + Ammonia (R00256, EC 3.5.1.2, 6.3.5.5). Catalysed by carbamoyl-phosphate synthase large subunit: EMUR_03335; carbamoyl-phosphate synthase small subunit: EMUR_02755; phosphoribosylformylglycinamidine synthase subunit PurQ / glutaminase: EMUR_03405.
* L-Glutamate <=> (S)-1-Pyrroline-5-carboxylate. (S)-1-Pyrroline-5-carboxylate + NAD+ + 2 H2O <=> L-Glutamate + NADH + H+ (R00707, EC 1.2.1.88). Catalysed by RHH-type transcriptional regulator, proline utilization regulon repressor / proline dehydrogenase / delta 1-pyrroline-5-carboxylate dehydrogenase: EMUR_01985, EMUR_02035.
* 2-Oxoglutarate <=> L-Glutamate. L-Glutamate + NAD+ + H2O <=> 2-Oxoglutarate + Ammonia + NADH + H+ (R00243, EC 1.4.1.2). Catalysed by glutamate dehydrogenase: EMUR_01570.
* (4R)-4-Hydroxy-2-oxoglutarate <=> L-erythro-4-Hydroxyglutamate. L-erythro-4-Hydroxyglutamate + 2-Oxoglutarate <=> (4R)-4-Hydroxy-2-oxoglutarate + L-Glutamate (R05052, EC 2.6.1.1). Catalysed by aspartate aminotransferase: EMUR_01720.
* L-erythro-4-Hydroxyglutamate <=> L-1-Pyrroline-3-hydroxy-5-carboxylate. L-1-Pyrroline-3-hydroxy-5-carboxylate + NAD+ + 2 H2O <=> L-erythro-4-Hydroxyglutamate + NADH + H+ (R04444, EC 1.2.1.88). Catalysed by RHH-type transcriptional regulator, proline utilization regulon repressor / proline dehydrogenase / delta 1-pyrroline-5-carboxylate dehydrogenase: EMUR_01985, EMUR_02035.
* L-erythro-4-Hydroxyglutamate <=> L-1-Pyrroline-3-hydroxy-5-carboxylate. L-1-Pyrroline-3-hydroxy-5-carboxylate + NADP+ + 2 H2O <=> L-erythro-4-Hydroxyglutamate + NADPH + H+ (R04445, EC 1.2.1.88). Catalysed by RHH-type transcriptional regulator, proline utilization regulon repressor / proline dehydrogenase / delta 1-pyrroline-5-carboxylate dehydrogenase: EMUR_01985, EMUR_02035.
* L-erythro-4-Hydroxyglutamate <=> L-4-Hydroxyglutamate semialdehyde. L-erythro-4-Hydroxyglutamate + NADH + H+ <=> L-4-Hydroxyglutamate semialdehyde + NAD+ + H2O (R05051, EC 1.2.1.88). Catalysed by RHH-type transcriptional regulator, proline utilization regulon repressor / proline dehydrogenase / delta 1-pyrroline-5-carboxylate dehydrogenase: EMUR_01985, EMUR_02035.
* alpha-D-Ribose 1,2-cyclic phosphate 5-phosphate <=> D-Ribose 1,5-bisphosphate. alpha-D-Ribose 1,2-cyclic phosphate 5-phosphate + H2O <=> D-Ribose 1,5-bisphosphate (R10205, EC 3.1.4.55). Catalysed by phosphoribosyl 1,2-cyclic phosphate phosphodiesterase: EMUR_00690.
* Pyruvate <=> Acetyl-CoA. Pyruvate + CoA + NAD+ <=> Acetyl-CoA + CO2 + NADH + H+ (R00209, EC 1.2.1.104). Catalysed by pyruvate dehydrogenase E1 component subunit alpha: EMUR_03990; pyruvate dehydrogenase E1 component subunit beta: EMUR_00425; dihydrolipoyl dehydrogenase: EMUR_00665, EMUR_02730; pyruvate dehydrogenase E2 component (dihydrolipoyllysine-residue acetyltransferase): EMUR_00270.
* L-Cysteate <=> 3-Sulfopyruvate. L-Cysteate + 2-Oxoglutarate <=> 3-Sulfopyruvate + L-Glutamate (R02433, EC 2.6.1.1). Catalysed by aspartate aminotransferase: EMUR_01720.
* 3-Sulfinylpyruvate <=> 3-Sulfino-L-alanine. 3-Sulfino-L-alanine + 2-Oxoglutarate <=> 3-Sulfinylpyruvate + L-Glutamate (R02619, EC 2.6.1.1). Catalysed by aspartate aminotransferase: EMUR_01720.
* L-Cysteine + [Enzyme]-cysteine <=> [Enzyme]-S-sulfanylcysteine. [Enzyme]-cysteine + L-Cysteine <=> [Enzyme]-S-sulfanylcysteine + L-Alanine (R07460, EC 2.8.1.7). Catalysed by cysteine desulfurase: EMUR_02215.
* Mercaptopyruvate <=> L-Cysteine. L-Cysteine + 2-Oxoglutarate <=> Mercaptopyruvate + Glutamate (R00896, EC 2.6.1.1). Catalysed by aspartate aminotransferase: EMUR_01720.
* 2-Oxoglutarate <=> Succinyl-CoA. 2-Oxoglutarate + CoA + NAD+ <=> Succinyl-CoA + CO2 + NADH + H+ (R08549, EC 1.2.1.105). Catalysed by 2-oxoglutarate dehydrogenase E1 component: sucA; dihydrolipoyl dehydrogenase: EMUR_00665, EMUR_02730; 2-oxoglutarate dehydrogenase E2 component (dihydrolipoamide succinyltransferase): EMUR_04345.
* D-Glutamate <=> D-Glutamine. D-Glutamine + H2O <=> D-Glutamate + Ammonia (R01579, EC 3.5.1.2). Catalysed by phosphoribosylformylglycinamidine synthase subunit PurQ / glutaminase: EMUR_03405.
* Itaconate <=> Itaconyl-CoA. ATP + Itaconate + CoA <=> ADP + Orthophosphate + Itaconyl-CoA (R02404, EC 6.2.1.5). Catalysed by succinyl-CoA synthetase alpha subunit: EMUR_00710; succinyl-CoA synthetase beta subunit: sucC.
* Xanthosine 5'-phosphate <=> Xanthosine. Xanthosine 5'-phosphate + H2O <=> Xanthosine + Orthophosphate (R02719, EC 3.1.3.5). Catalysed by 5'/3'-nucleotidase: EMUR_01475.
* dGTP <=> Deoxyguanosine. dGTP + H2O <=> Deoxyguanosine + Triphosphate (R01856, EC 3.1.5.1). Catalysed by dGTPase: EMUR_01920.
* Deoxyguanosine <=> dGMP. dGMP + H2O <=> Deoxyguanosine + Orthophosphate (R01968, EC 3.1.3.5). Catalysed by 5'/3'-nucleotidase: EMUR_01475.
* Folinic acid <=> 5,10-Methenyltetrahydrofolate. ATP + Folinic acid + H+ <=> ADP + Orthophosphate + 5,10-Methenyltetrahydrofolate (R02301, EC 6.3.3.2). Catalysed by 5-formyltetrahydrofolate cyclo-ligase: EMUR_02585.
* Tetrahydrofolate <=> 10-Formyltetrahydrofolate. L-Methionyl-tRNA + 10-Formyltetrahydrofolate <=> Tetrahydrofolate + N-Formylmethionyl-tRNA (R03940, EC 2.1.2.9). Catalysed by methionyl-tRNA formyltransferase: EMUR_01030.
* Tetrahydrofolate <=> 5,10-Methenyltetrahydrofolate. 5'-Phosphoribosylglycinamide + 5,10-Methenyltetrahydrofolate + H2O <=> 5'-Phosphoribosyl-N-formylglycinamide + Tetrahydrofolate (R04326, EC 2.1.2.2). Catalysed by phosphoribosylglycinamide formyltransferase 1: EMUR_03365.
* dADP <=> dAMP. ATP + dAMP <=> ADP + dADP (R01547, EC 2.7.4.3). Catalysed by adenylate kinase: EMUR_03110.
* dAMP <=> Deoxyadenosine. dAMP + H2O <=> Deoxyadenosine + Orthophosphate (R02088, EC 3.1.3.5). Catalysed by 5'/3'-nucleotidase: EMUR_01475.
* Dimethylallyl diphosphate <=> tRNA containing 6-isopentenyladenosine. Dimethylallyl diphosphate + tRNA adenine <=> Diphosphate + tRNA containing 6-isopentenyladenosine (R01122, EC 2.5.1.75). Catalysed by tRNA dimethylallyltransferase: EMUR_02365.
* D-Fructose 1-phosphate <=> Glycerone phosphate. D-Fructose 1-phosphate <=> Glycerone phosphate + D-Glyceraldehyde (R02568, EC 4.1.2.13). Catalysed by fructose-bisphosphate aldolase, class I: EMUR_00260.
* CTP <=> CMP. CTP + H2O <=> CMP + Diphosphate (R00515, EC 3.6.1.-). Catalysed by nucleoside triphosphate pyrophosphatase: EMUR_02715.
* CMP <=> Cytidine. CMP + H2O <=> Cytidine + Orthophosphate (R00511, EC 3.1.3.5). Catalysed by 5'/3'-nucleotidase: EMUR_01475.
* CDP <=> CMP. ATP + CMP <=> ADP + CDP (R00512, EC 2.7.4.25). Catalysed by CMP/dCMP kinase: EMUR_03240.
* dCTP <=> dUTP. dCTP + H2O <=> dUTP + Ammonia (R02325, EC 3.5.4.13). Catalysed by dCTP deaminase: EMUR_03705.
* dUDP <=> dUMP. ATP + dUMP <=> ADP + dUDP (R02098, EC 2.7.4.9). Catalysed by dTMP kinase: EMUR_03950.
* L-Serine <=> 5,10-Methylenetetrahydromethanopterin. L-Serine + 5,6,7,8-Tetrahydromethanopterin <=> 5,10-Methylenetetrahydromethanopterin + Glycine + H2O (R09099, EC 2.1.2.1). Catalysed by glycine hydroxymethyltransferase: EMUR_03630.
* Uroporphyrinogen I <=> Coproporphyrinogen I. Uroporphyrinogen I <=> Coproporphyrinogen I + 4 CO2 (R04972, EC 4.1.1.37). Catalysed by uroporphyrinogen decarboxylase: EMUR_04840.
* Heme <=> Heme O. Heme + H2O + trans,trans-Farnesyl diphosphate <=> Heme O + Diphosphate (R07411, EC 2.5.1.141). Catalysed by heme o synthase: EMUR_04120.
* Hydroxyproline <=> L-1-Pyrroline-3-hydroxy-5-carboxylate. Hydroxyproline + NAD+ <=> L-1-Pyrroline-3-hydroxy-5-carboxylate + NADH + H+ (R03291, EC 1.5.1.2). Catalysed by pyrroline-5-carboxylate reductase: EMUR_04760.
* Hydroxyproline <=> L-1-Pyrroline-3-hydroxy-5-carboxylate. Hydroxyproline + NADP+ <=> L-1-Pyrroline-3-hydroxy-5-carboxylate + NADPH + H+ (R03293, EC 1.5.1.2). Catalysed by pyrroline-5-carboxylate reductase: EMUR_04760.
* UMP <=> UTP. UTP + H2O <=> UMP + Diphosphate (R00662, EC 3.6.1.-). Catalysed by nucleoside triphosphate pyrophosphatase: EMUR_02715.
* UMP <=> Uridine. UMP + H2O <=> Uridine + Orthophosphate (R00963, EC 3.1.3.5). Catalysed by 5'/3'-nucleotidase: EMUR_01475.
* Thiamin diphosphate <=> Thiamin triphosphate. Thiamin diphosphate + ADP <=> Thiamin triphosphate + AMP (R11319, EC 2.7.4.3). Catalysed by adenylate kinase: EMUR_03110.
* Inositol 1-phosphate <=> myo-Inositol. Inositol 1-phosphate + H2O <=> myo-Inositol + Orthophosphate (R01185, EC 3.1.3.25). Catalysed by myo-inositol-1(or 4)-monophosphatase: EMUR_01550.
* 2-Polyprenyl-6-methoxyphenol <=> 2-Polyprenyl-6-methoxy-1,4-benzoquinone. 2-Polyprenyl-6-methoxyphenol + Oxygen <=> 2-Polyprenyl-6-methoxy-1,4-benzoquinone + H2O (R08773, EC 1.14.13.-). Catalysed by 2-octaprenyl-6-methoxyphenol hydroxylase: EMUR_04790.
* 2-Polyprenyl-6-methoxy-1,4-benzoquinone <=> 2-Polyprenyl-3-methyl-6-methoxy-1,4-benzoquinone. 2-Polyprenyl-6-methoxy-1,4-benzoquinone + S-Adenosyl-L-methionine <=> 2-Polyprenyl-3-methyl-6-methoxy-1,4-benzoquinone + S-Adenosyl-L-homocysteine (R08774). Catalysed by demethylmenaquinone methyltransferase / 2-methoxy-6-polyprenyl-1,4-benzoquinol methylase: EMUR_04095.
* 2-Polyprenyl-3-methyl-6-methoxy-1,4-benzoquinone <=> 2-Polyprenyl-3-methyl-5-hydroxy-6-methoxy-1,4-benzoquinone. 2-Polyprenyl-3-methyl-6-methoxy-1,4-benzoquinone + Reduced acceptor + Oxygen <=> 2-Polyprenyl-3-methyl-5-hydroxy-6-methoxy-1,4-benzoquinone + Acceptor + H2O (R08775, EC 1.14.13.-). Catalysed by 3-demethoxyubiquinol 3-hydroxylase: EMUR_01130.
* Nicotinate D-ribonucleotide <=> Nicotinate D-ribonucleoside. Nicotinate D-ribonucleotide + H2O <=> Nicotinate D-ribonucleoside + Orthophosphate (R03346, EC 3.1.3.5). Catalysed by 5'/3'-nucleotidase: EMUR_01475.
* NAD+ <=> NADP+. ATP + NAD+ <=> ADP + NADP+ (R00104, EC 2.7.1.23). Catalysed by NAD+ kinase: EMUR_03965.
* dGDP <=> dGMP. ATP + dGMP <=> ADP + dGDP (R02090, EC 2.7.4.8). Catalysed by guanylate kinase: EMUR_03575.
* dCDP <=> dCMP. ATP + dCMP <=> ADP + dCDP (R01665, EC 2.7.4.25). Catalysed by CMP/dCMP kinase: EMUR_03240.
* Pyridoxal phosphate <=> Pyridoxamine phosphate. Pyridoxamine phosphate + H2O + Oxygen <=> Pyridoxal phosphate + Ammonia + Hydrogen peroxide (R00277, EC 1.4.3.5). Catalysed by pyridoxamine 5'-phosphate oxidase: EMUR_00900.
* dTTP <=> dTMP. dTTP + H2O <=> dTMP + Diphosphate (R11323, EC 3.6.1.-). Catalysed by nucleoside triphosphate pyrophosphatase: EMUR_02715.
* Thymidine <=> dTMP. dTMP + H2O <=> Thymidine + Orthophosphate (R01569, EC 3.1.3.5). Catalysed by 5'/3'-nucleotidase: EMUR_01475.
* 7,8-Diaminononanoate <=> 8-Amino-7-(carboxyamino)nonanoate. 7,8-Diaminononanoate + CO2 <=> 8-Amino-7-(carboxyamino)nonanoate (R12933, EC 6.3.3.3). Catalysed by dethiobiotin synthetase: EMUR_04510.
* 3-Hydroxypimeloyl-CoA <=> 3-Oxopimeloyl-CoA. 3-Hydroxypimeloyl-CoA + NAD+ <=> 3-Oxopimeloyl-CoA + NADH + H+ (R05305, EC 1.1.1.35). Catalysed by 3-hydroxyacyl-CoA dehydrogenase: EMUR_02375.
* Biotin <=> Biotinyl-5'-AMP. ATP + Biotin <=> Diphosphate + Biotinyl-5'-AMP (R01074, EC 6.3.4.15). Catalysed by BirA family transcriptional regulator, biotin operon repressor / biotin---[acetyl-CoA-carboxylase] ligase: EMUR_01230.
* Biotinyl-5'-AMP <=> Holo-[carboxylase]. Biotinyl-5'-AMP + Apo-[carboxylase] <=> AMP + Holo-[carboxylase] (R05145, EC 6.3.4.15). Catalysed by BirA family transcriptional regulator, biotin operon repressor / biotin---[acetyl-CoA-carboxylase] ligase: EMUR_01230.
* myo-Inositol 4-phosphate <=> myo-Inositol. myo-Inositol 4-phosphate + H2O <=> myo-Inositol + Orthophosphate (R01186, EC 3.1.3.25). Catalysed by myo-inositol-1(or 4)-monophosphatase: EMUR_01550.
* L-Glutamate 5-semialdehyde <=> L-Glutamate. L-Glutamate 5-semialdehyde + NAD+ + H2O <=> L-Glutamate + NADH + H+ (R00245, EC 1.2.1.88). Catalysed by RHH-type transcriptional regulator, proline utilization regulon repressor / proline dehydrogenase / delta 1-pyrroline-5-carboxylate dehydrogenase: EMUR_01985, EMUR_02035.
* sn-Glycerol 3-phosphate <=> Glycerone phosphate. sn-Glycerol 3-phosphate + NAD+ <=> Glycerone phosphate + NADH + H+ (R00842, EC 1.1.1.94). Catalysed by glycerol-3-phosphate dehydrogenase (NAD(P)+): EMUR_03490.
* sn-Glycerol 3-phosphate <=> Glycerone phosphate. sn-Glycerol 3-phosphate + NADP+ <=> Glycerone phosphate + NADPH + H+ (R00844, EC 1.1.1.94). Catalysed by glycerol-3-phosphate dehydrogenase (NAD(P)+): EMUR_03490.
* sn-Glycerol 3-phosphate <=> 1-Acyl-sn-glycerol 3-phosphate. Acyl phosphate + sn-Glycerol 3-phosphate <=> 1-Acyl-sn-glycerol 3-phosphate + Orthophosphate (R12241, EC 2.3.1.275). Catalysed by acyl phosphate:glycerol-3-phosphate acyltransferase: EMUR_04825.
* CDP-diacylglycerol <=> Phosphatidylglycerophosphate. CDP-diacylglycerol + sn-Glycerol 3-phosphate <=> CMP + Phosphatidylglycerophosphate (R01801, EC 2.7.8.5). Catalysed by CDP-diacylglycerol---glycerol-3-phosphate 3-phosphatidyltransferase: EMUR_04395.
* Phosphatidylglycerophosphate <=> Phosphatidylglycerol. Phosphatidylglycerophosphate + H2O <=> Phosphatidylglycerol + Orthophosphate (R02029, EC 3.1.3.27). Catalysed by phosphatidylglycerophosphatase A: EMUR_00990.
* Cys-Gly <=> Glycine + L-Cysteine. Cys-Gly + H2O <=> L-Cysteine + Glycine (R00899, EC 3.4.11.1). Catalysed by leucyl aminopeptidase: EMUR_03370.
* Glutathione <=> R-S-Glutathione. RX + Glutathione <=> Halide + R-S-Glutathione (R03522, EC 2.5.1.18). Catalysed by glutathione S-transferase: EMUR_01235.
* R-S-Cysteinylglycine <=> S-Substituted L-cysteine. R-S-Cysteinylglycine + H2O <=> S-Substituted L-cysteine + Glycine (R04951, EC 3.4.11.1). Catalysed by leucyl aminopeptidase: EMUR_03370.
* ITP <=> IDP. ATP + IDP <=> ADP + ITP (R00722, EC 2.7.4.6). Catalysed by nucleoside-diphosphate kinase: ndk.
* Acyl-[acyl-carrier protein] <=> trans-2,3-Dehydroacyl-[acyl-carrier protein]. Acyl-[acyl-carrier protein] + NADP+ <=> trans-2,3-Dehydroacyl-[acyl-carrier protein] + NADPH + H+ (R01404, EC 1.3.1.10). Catalysed by enoyl-[acyl-carrier protein] reductase I: EMUR_01390.
* Deoxycytidine <=> dCMP. dCMP + H2O <=> Deoxycytidine + Orthophosphate (R01664, EC 3.1.3.5). Catalysed by 5'/3'-nucleotidase: EMUR_01475.
* Pyridoxal <=> Pyridoxamine. Pyridoxamine + H2O + Oxygen <=> Pyridoxal + Ammonia + Hydrogen peroxide (R01710, EC 1.4.3.5). Catalysed by pyridoxamine 5'-phosphate oxidase: EMUR_00900.
* Pyridoxal <=> Pyridoxine. Pyridoxine + Oxygen <=> Pyridoxal + Hydrogen peroxide (R01711, EC 1.4.3.5). Catalysed by pyridoxamine 5'-phosphate oxidase: EMUR_00900.
* Nicotinamide-beta-riboside <=> Nicotinamide D-ribonucleotide. Nicotinamide D-ribonucleotide + H2O <=> Nicotinamide-beta-riboside + Orthophosphate (R02323, EC 3.1.3.5). Catalysed by 5'/3'-nucleotidase: EMUR_01475.
* Nicotinamide D-ribonucleotide <=> NAD+. ATP + Nicotinamide D-ribonucleotide <=> Diphosphate + NAD+ (R00137, EC 2.7.7.18). Catalysed by nicotinate-nucleotide adenylyltransferase: EMUR_01405.
* Nicotinamide D-ribonucleotide <=> Nicotinate D-ribonucleotide. Nicotinamide D-ribonucleotide + H2O <=> Nicotinate D-ribonucleotide + Ammonia (R02322, EC 3.5.1.42). Catalysed by nicotinamide-nucleotide amidase: EMUR_04720.
* Deoxyuridine <=> dUMP. dUMP + H2O <=> Deoxyuridine + Orthophosphate (R02102, EC 3.1.3.5). Catalysed by 5'/3'-nucleotidase: EMUR_01475.
* 3-Oxoacyl-[acyl-carrier protein] <=> (3R)-3-Hydroxyacyl-[acyl-carrier protein]. (3R)-3-Hydroxyacyl-[acyl-carrier protein] + NADP+ <=> 3-Oxoacyl-[acyl-carrier protein] + NADPH + H+ (R02767, EC 1.1.1.100). Catalysed by 3-oxoacyl-[acyl-carrier protein] reductase: EMUR_01980, EMUR_02030.
* (3R)-3-Hydroxyacyl-[acyl-carrier protein] <=> trans-2,3-Dehydroacyl-[acyl-carrier protein]. (3R)-3-Hydroxyacyl-[acyl-carrier protein] <=> trans-2,3-Dehydroacyl-[acyl-carrier protein] + H2O (R10208, EC 4.2.1.59). Catalysed by 3-hydroxyacyl-[acyl-carrier-protein] dehydratase: EMUR_04385.
* Pantetheine <=> Pantetheine 4'-phosphate. ATP + Pantetheine <=> ADP + Pantetheine 4'-phosphate (R02971, EC 2.7.1.33). Catalysed by type III pantothenate kinase: EMUR_00870.
* 3'-AMP <=> Adenosine. 3'-AMP + H2O <=> Adenosine + Orthophosphate (R01562, EC 3.1.3.6). Catalysed by 5'/3'-nucleotidase: EMUR_01475.
* 3'-UMP <=> Uridine. 3'-UMP + H2O <=> Uridine + Orthophosphate (R01877, EC 3.1.3.6). Catalysed by 5'/3'-nucleotidase: EMUR_01475.
* Carbamate <=> Carbamoyl phosphate. ATP + Carbamate <=> ADP + Carbamoyl phosphate (R01395, EC 6.3.5.5). Catalysed by carbamoyl-phosphate synthase large subunit: EMUR_03335; carbamoyl-phosphate synthase small subunit: EMUR_02755.
* D-Allose 6-phosphate <=> D-Allulose 6-phosphate (R09030, EC 5.3.1.6). Catalysed by ribose 5-phosphate isomerase B: EMUR_02170.
* Glutaminyl-tRNA <=> L-Glutamyl-tRNA(Gln). Glutaminyl-tRNA + L-Glutamate + Orthophosphate + ADP <=> L-Glutamyl-tRNA(Gln) + L-Glutamine + ATP + H2O (R03905, EC 6.3.5.7). Catalysed by aspartyl-tRNA(Asn)/glutamyl-tRNA(Gln) amidotransferase subunit A: EMUR_01855; aspartyl-tRNA(Asn)/glutamyl-tRNA(Gln) amidotransferase subunit B: gatB (EMUR_01380); aspartyl-tRNA(Asn)/glutamyl-tRNA(Gln) amidotransferase subunit C: EMUR_04205.
* 3'-CMP <=> Cytidine. 3'-CMP + H2O <=> Cytidine + Orthophosphate (R02370, EC 3.1.3.6). Catalysed by 5'/3'-nucleotidase: EMUR_01475.
* L-Selenomethionine <=> Selenomethionyl-tRNA(Met). ATP + L-Selenomethionine + tRNA(Met) <=> AMP + Diphosphate + Selenomethionyl-tRNA(Met) (R04773, EC 6.1.1.10). Catalysed by methionyl-tRNA synthetase: EMUR_04100.
* Guanosine 3'-phosphate <=> Guanosine. Guanosine 3'-phosphate + H2O <=> Guanosine + Orthophosphate (R02148, EC 3.1.3.6). Catalysed by 5'/3'-nucleotidase: EMUR_01475.
* (S)-2-Aminobutanoate <=> gamma-L-Glutamyl-L-2-aminobutyrate. ATP + L-Glutamate + (S)-2-Aminobutanoate <=> ADP + Orthophosphate + gamma-L-Glutamyl-L-2-aminobutyrate (R10993, EC 6.3.2.2). Catalysed by glutamate---cysteine ligase: EMUR_00295.
* gamma-L-Glutamyl-L-2-aminobutyrate <=> Ophthalmate. ATP + gamma-L-Glutamyl-L-2-aminobutyrate + Glycine <=> ADP + Orthophosphate + Ophthalmate (R10994, EC 6.3.2.3). Catalysed by glutathione synthase: EMUR_03510.
* Acyl-[acyl-carrier protein] <=> Acyl phosphate. Acyl-[acyl-carrier protein] + Orthophosphate <=> Acyl phosphate + Acyl-carrier protein (R12240, EC 2.3.1.274). Catalysed by phosphate acyltransferase: EMUR_03020.
* Acyl-[acyl-carrier protein] + Malonyl-[acyl-carrier protein] <=> 3-Oxoacyl-[acyl-carrier protein] + CO2 + Acyl-carrier protein (R02768, EC 2.3.1.179). Catalysed by 3-oxoacyl-[acyl-carrier-protein] synthase II: EMUR_01090.

Other genes on the map:
* EMUR_02680: ubiquinol-cytochrome C reductase [K00411; EC 7.1.1.8]
* EMUR_02675: cytochrome B [K00412]
* EMUR_02670: cytochrome C [K00413]
* EMUR_04425: F0F1 ATP synthase subunit A [K02108]
* EMUR_04435: ATP synthase subunit B [K02109]
* EMUR_04440: ATP synthase subunit B [K02109]
* EMUR_04430: F0F1 ATP synthase subunit C [K02110]
* EMUR_00335: F0F1 ATP synthase subunit alpha [K02111; EC 7.1.2.2, 7.2.2.1]
* EMUR_02420: F0F1 ATP synthase subunit beta [K02112; EC 7.1.2.2, 7.2.2.1]
* EMUR_00330: ATP synthase subunit delta [K02113]
* EMUR_02415: ATP synthase subunit epsilon [K02114]
* EMUR_04290: cysteine synthase [K02258]
* EMUR_04115: cytochrome C oxidase subunit I [K02274; EC 7.1.1.9]
* EMUR_04110: cytochrome C oxidase subunit II [K02275; EC 7.1.1.9]
* EMUR_04835: cytochrome C oxidase subunit III [K02276; EC 7.1.1.9]
* EMUR_04355: D-Ala-D-Ala carboxypeptidase [K07258; EC 3.4.16.4]
* EMUR_03555: cytochrome C [K08738]

Modules complete in this genome:
* Ornithine biosynthesis, glutamate => ornithine (M00028)
* De novo purine biosynthesis, PRPP + glutamine => IMP (M00048)
* Adenine ribonucleotide biosynthesis, IMP => ADP,ATP (M00049)
* Guanine ribonucleotide biosynthesis, IMP => GDP,GTP (M00050)
* Pyrimidine ribonucleotide biosynthesis, UMP => UDP/UTP,CDP/CTP (M00052)
* Deoxyribonucleotide biosynthesis, ADP/GDP/CDP/UDP => dATP/dGTP/dCTP/dUTP (M00053)
* Succinate dehydrogenase, prokaryotes (M00149)
* Citrate cycle, first carbon oxidation, oxaloacetate => 2-oxoglutarate (M00010)
* Citrate cycle, second carbon oxidation, 2-oxoglutarate => oxaloacetate (M00011)
* PRPP biosynthesis, ribose-5P => PRPP (M00005)
* Glutathione biosynthesis, glutamate => glutathione (M00118)
* Pentose phosphate pathway, non-oxidative phase, fructose-6P => ribose-5P (M00007)
* Citrate cycle (TCA cycle, Krebs cycle) (M00009)
* Lysine biosynthesis, succinyl-DAP pathway, aspartate => lysine (M00016)
* Biotin biosynthesis, pimeloyl-ACP/CoA => biotin (M00123)
* Cytochrome bc1 complex respiratory unit (M00151)
* Cytochrome c oxidase, prokaryotes (M00155)
* Fatty acid biosynthesis, elongation (M00083)
* Pyruvate oxidation, pyruvate => acetyl-CoA (M00307)
* Phosphatidylethanolamine (PE) biosynthesis, PA => PS => PE (M00093)
* Arginine biosynthesis, ornithine => arginine (M00844)
* Lipoic acid biosynthesis, plants and bacteria, octanoyl-ACP => dihydrolipoyl-E2/H (M00881)
* Pyrimidine deoxyribonucleotide biosynthesis, UDP => dTTP (M00938)
* Proline degradation, proline => glutamate (M00970)
